Glycine, serine and threonine metabolism in Sphingopyxis alaskensis (strain DSM 13593 / LMG 18877 / RB2256)
Subsystem of Path2Models BMID000000141512, a genome-scale metabolic model of Sphingopyxis alaskensis (strain DSM 13593 / LMG 18877 / RB2256). It holds 37 reactions and 60 genes.
The model assigns no subsystems; reactions are grouped by the KEGG pathway of their KEGG reaction, so a group may be only a fragment of its pathway. Arrows are two-way because the pipeline did not curate directions.

1. Ectoine hydro-lyase, EC 4.2.1.108
   H2O + ectoine zwitterion ⇌ N(4)-acetyl-L-2,4-diaminobutyric acid zwitterion  (intracellular)
   Genes: Sala_2951 or MetaCyc_GHHY_2993_MONOMER
   KEGG R06979

2. L-2,4-diaminobutyrate acetyltransferase, EC 2.3.1.178
   H(+) + CoA + N(4)-acetyl-L-2,4-diaminobutyric acid zwitterion ⇌ acetyl-CoA(4-) + L-2,4-diazaniumylbutyrate  (intracellular)
   Genes: Sala_2949 or MetaCyc_GHHY_2991_MONOMER
   KEGG R06978

3. L-2,4-diaminobutyrate:2-oxoglutarate 4-aminotransferase, EC 2.6.1.-, 2.6.1.76
   2-oxoglutarate + L-2,4-diazaniumylbutyrate ⇌ L-aspartate 4-semialdehyde + L-glutamate  (intracellular)
   Genes: Sala_2950 or MetaCyc_GHHY_2992_MONOMER
   KEGG R06977

4. L-Aspartate-4-semialdehyde:NADP+ oxidoreductase (phosphorylating), EC 1.2.1.11
   H(+) + 4-phosphonato-L-aspartic acid(2-) + NADPH ⇌ L-aspartate 4-semialdehyde + NADP(+) + phosphate  (intracellular)
   Genes: Sala_2718 or MetaCyc_GHHY_2758_MONOMER
   KEGG R02291

5. L-Homoserine:NAD+ oxidoreductase, EC 1.1.1.3
   H(+) + NADH(2-) + L-aspartate 4-semialdehyde ⇌ L-homoserine zwitterion + NAD(+)  (intracellular)
   Genes: Sala_0810
   KEGG R01773

6. ATP:L-homoserine O-phosphotransferase, EC 2.7.1.39
   H(+) + O-phosphonato-L-homoserine(2-) + ADP ⇌ ATP + L-homoserine zwitterion  (intracellular)
   Genes: Sala_1135 or MetaCyc_GHHY_1142_MONOMER
   KEGG R01771

7. L-homoserine:NADP+ oxidoreductase, EC 1.1.1.3
   H(+) + L-aspartate 4-semialdehyde + NADPH ⇌ L-homoserine zwitterion + NADP(+)  (intracellular)
   Genes: Sala_0810 or MetaCyc_GHHY_814_MONOMER
   KEGG R01775

8. p-Cumic alcohol:NADP+ oxidoreductase, EC 1.2.1.8
   H2O + betaine aldehyde + NADP(+) ⇌ 2 H(+) + betaine + NADPH  (intracellular)
   Genes: Sala_0902
   KEGG R02566

9. p-cumic alcohol:NAD+ oxidoreductase, EC 1.2.1.3, 1.2.1.8
   H2O + betaine aldehyde + NAD(+) ⇌ 2 H(+) + NADH(2-) + betaine  (intracellular)
   Genes: Sala_0902 or MetaCyc_GHHY_908_MONOMER
   KEGG R02565

10. Trimethylaminoacetate:L-homosysteine S-methyltransferase, EC 2.1.1.5
   homocysteine zwitterion + betaine ⇌ N,N-dimethylglycine zwitterion + L-methionine zwitterion  (intracellular)
   Genes: Sala_0036 or Sala_0037
   KEGG R02821

11. 3-Phospho-D-glycerate:NAD+ 2-oxidoreductase, EC 1.1.1.95
   H(+) + NADH(2-) + 3-phospho-hydroxypyruvate ⇌ 3-phospho-D-glycerate + NAD(+)  (intracellular)
   Genes: Sala_0616 or MetaCyc_GHHY_617_MONOMER
   KEGG R01513

12. 2-Phospho-D-glycerate 2,3-phosphomutase, EC 5.4.2.1, 5.4.2.4
   3-phospho-D-glycerate ⇌ 2-phospho-D-glycerate  (intracellular)
   Genes: Sala_2829 or MetaCyc_GHHY_2870_MONOMER
   KEGG R01518

13. dihydrolipoylprotein:NAD+ oxidoreductase, EC 1.8.1.4
   H(+) + NADH(2-) + lipoylprotein ⇌ dihydrolipoylprotein + NAD(+)  (intracellular)
   Genes: Sala_0121 or Sala_1237 or Sala_2225
   KEGG R03815

14. S-aminomethyldihydrolipoylprotein:(6S)-tetrahydrofolate aminomethyltransferase (ammonia-forming), EC 2.1.2.10
   NH4(+) + dihydrolipoylprotein + (6R)-5,10-methylenetetrahydrofolate ⇌ (6S)-5,6,7,8-tetrahydrofolate + S(8)-aminomethyldihydrolipoylprotein  (intracellular)
   Genes: Sala_1871 or Sala_0791
   KEGG R04125

15. glycine:lipoylprotein oxidoreductase (decarboxylating and acceptor-aminomethylating), EC 1.4.4.2
   CO(2) + S(8)-aminomethyldihydrolipoylprotein ⇌ glycine + lipoylprotein  (intracellular)
   Genes: Sala_1867 or Sala_1868
   KEGG R03425

16. L-Allothreonine acetaldehyde-lyase, EC 4.1.2.48, 4.1.2.49, 4.1.2.5
   glycine + acetaldehyde ⇌ L-allothreonine zwitterion  (intracellular)
   Genes: Sala_0496
   KEGG R06171

17. 5,10-Methylenetetrahydrofolate:glycine hydroxymethyltransferase, EC 2.1.2.1
   (6R)-5,10-methylenetetrahydrofolate + H2O + glycine ⇌ L-serine + (6S)-5,6,7,8-tetrahydrofolate  (intracellular)
   Genes: Sala_0791 or Sala_1871 or MetaCyc_GHHY_3217_MONOMER or MetaCyc_GHHY_794_MONOMER
   KEGG R00945

18. O-phospho-L-serine phosphohydrolase, EC 3.1.3.2, 3.1.3.26, 3.1.3.3, 3.1.3.8
   H2O + O-phospho-L-serine ⇌ L-serine + phosphate  (intracellular)
   Genes: Sala_1468 or MetaCyc_GHHY_1482_MONOMER
   KEGG R00582

19. L-serine ammonia-lyase, EC 4.2.1.13, 4.3.1.15, 4.3.1.17, 4.3.1.19
   NH4(+) + pyruvate ⇌ L-serine  (intracellular)
   Genes: Sala_0292 or Sala_1842 or MetaCyc_GHHY_291_MONOMER
   KEGG R00220

20. CDP-diacylglycerol:L-serine 3-phosphatidyltransferase, EC 2.7.8.8
   H(+) + CMP + 3-sn-phosphatidyl-L-serine ⇌ a CDP-diacylglycerol + L-serine  (intracellular)
   Genes: Sala_1962 or MetaCyc_GHHY_1992_MONOMER
   KEGG R01800

21. L-serine hydro-lyase [adding 1-C-(indol-3-yl)glycerol 3-phosphate; L-tryptophan and glyceraldehyde-3-phosphate-forming], EC 4.2.1.20
   H2O + D-glyceraldehyde 3-phosphate + L-tryptophan zwitterion ⇌ L-serine + (1S,2R)-1-C-(indol-3-yl)glycerol 3-phosphate(2-)  (intracellular)
   Genes: Sala_1063 or Sala_1064 or MetaCyc_GHHY_1069_MONOMER or MetaCyc_GHHY_1070_MONOMER
   KEGG R02722

22. L-Serine:glyoxylate aminotransferase, EC 2.6.1.45
   L-serine + glyoxylate ⇌ glycine + 3-hydroxypyruvate  (intracellular)
   Genes: Sala_0791
   KEGG R00588

23. L-threonine acetaldehyde-lyase (glycine-forming), EC 4.1.2.48, 4.1.2.5
   glycine + acetaldehyde ⇌ L-threonine zwitterion  (intracellular)
   Genes: Sala_0496 or MetaCyc_GHHY_3217_MONOMER or MetaCyc_GHHY_496_MONOMER
   KEGG R00751

24. L-threonine ammonia-lyase (2-oxobutanoate-forming), EC 4.3.1.19
   NH4(+) + 2-oxobutanoate ⇌ L-threonine zwitterion  (intracellular)
   Genes: Sala_1842 or MetaCyc_GHHY_1868_MONOMER
   KEGG R00996

25. O-phospho-L-homoserine phosphate-lyase (adding water;L-threonine-forming), EC 4.2.3.1, 4.2.99.2
   O-phosphonato-L-homoserine(2-) + H2O ⇌ L-threonine zwitterion + phosphate  (intracellular)
   Genes: Sala_1398 or MetaCyc_GHHY_1412_MONOMER
   KEGG R01466

26. L-threonine:NAD+ oxidoreductase, EC 1.1.1.103
   2 H(+) + NADH(2-) + L-2-amino-3-oxobutanoate ⇌ L-threonine zwitterion + NAD(+)  (intracellular)
   Genes: MetaCyc_GHHY_2489_MONOMER
   KEGG R01465

27. D-Glycerate:NAD+ 2-oxidoreductase, EC 1.1.1.26, 1.1.1.29, 1.1.1.79, 1.1.1.81
   H(+) + NADH(2-) + 3-hydroxypyruvate ⇌ D-glycerate + NAD(+)  (intracellular)
   Genes: Sala_0778
   KEGG R01388

28. D-Glycerate:NADP+ 2-oxidoreductase, EC 1.1.1.79, 1.1.1.81, 1.1.1.92
   H(+) + 3-hydroxypyruvate + NADPH ⇌ D-glycerate + NADP(+)  (intracellular)
   Genes: Sala_0778
   KEGG R01392

29. Acetyl-CoA:glycine C-acetyltransferase, EC 2.3.1.29, 2.3.1.37
   H(+) + CoA + L-2-amino-3-oxobutanoate ⇌ acetyl-CoA(4-) + glycine  (intracellular)
   Genes: Sala_2171 or MetaCyc_GHHY_2204_MONOMER
   KEGG R00371

30. succinyl-CoA:glycine C-succinyltransferase (decarboxylating), EC 2.3.1.37
   H(+) + glycine + succinyl-CoA(5-) ⇌ CoA + CO(2) + 5-aminolevulinate  (intracellular)
   Genes: Sala_1206
   KEGG R00830

31. R08050, EC 1.14.11.-
   2-oxoglutarate + ectoine zwitterion + dioxygen ⇌ 5-hydroxyectoine + CO(2) + succinate(2-)  (intracellular)
   Genes: Sala_2952
   KEGG R08050

32. L-serine hydro-lyase (adding homocysteine; L-cystathionine-forming), EC 4.2.1.22
   H2O + L-cystathionine dizwitterion ⇌ homocysteine zwitterion + L-serine  (intracellular)
   Genes: MetaCyc_GHHY_1050_MONOMER or MetaCyc_GHHY_1922_MONOMER
   KEGG R01290

33. 3-Phosphoserine:2-oxoglutarate aminotransferase, EC 2.6.1.52
   2-oxoglutarate + O-phospho-L-serine ⇌ 3-phospho-hydroxypyruvate + L-glutamate  (intracellular)
   Genes: Sala_0617 or MetaCyc_GHHY_618_MONOMER
   KEGG R04173

34. ATP:L-aspartate 4-phosphotransferase, EC 2.7.2.4
   ATP + L-aspartate(1-) ⇌ 4-phosphonato-L-aspartic acid(2-) + ADP  (intracellular)
   Genes: Sala_2144 or Sala_2953 or MetaCyc_GHHY_2177_MONOMER or MetaCyc_GHHY_2995_MONOMER
   KEGG R00480

35. L-cystathionine cysteine-lyase (deaminating; 2-oxobutanoate-forming), EC 4.4.1.1
   H2O + L-cystathionine dizwitterion ⇌ NH4(+) + 2-oxobutanoate + L-cysteine zwitterion  (intracellular)
   Genes: MetaCyc_GHHY_1050_MONOMER
   KEGG R01001

36. aminoacetone:oxygen oxidoreductase(deaminating), EC 1.4.3.21, 1.4.3.4
   NH4(+) + hydrogen peroxide + methylglyoxal ⇌ ammonioacetone + H2O + dioxygen  (intracellular)
   KEGG R02529

37. choline:acceptor 1-oxidoreductase, EC 1.1.99.1
   choline + an oxidized electron acceptor ⇌ AH2 + betaine aldehyde  (intracellular)
   Genes: MetaCyc_GHHY_2366_MONOMER
   KEGG R01025

Genes: Sala_2829, MetaCyc_GHHY_2870_MONOMER, Sala_2952, Sala_2951, MetaCyc_GHHY_2993_MONOMER, Sala_2949, MetaCyc_GHHY_2991_MONOMER, Sala_2950, MetaCyc_GHHY_2992_MONOMER, Sala_0902, MetaCyc_GHHY_908_MONOMER, Sala_0616, MetaCyc_GHHY_617_MONOMER, Sala_0496, Sala_2144, Sala_2953, MetaCyc_GHHY_2177_MONOMER, MetaCyc_GHHY_2995_MONOMER, Sala_0617, MetaCyc_GHHY_618_MONOMER, Sala_1468, MetaCyc_GHHY_1482_MONOMER, Sala_0791, Sala_1871, MetaCyc_GHHY_3217_MONOMER, MetaCyc_GHHY_794_MONOMER, Sala_1842, MetaCyc_GHHY_1868_MONOMER, MetaCyc_GHHY_496_MONOMER, Sala_1398, MetaCyc_GHHY_1412_MONOMER, Sala_2171, MetaCyc_GHHY_2204_MONOMER, Sala_2718, MetaCyc_GHHY_2758_MONOMER, Sala_0292, MetaCyc_GHHY_291_MONOMER, Sala_1135, MetaCyc_GHHY_1142_MONOMER, Sala_1867, Sala_1868, Sala_1206, Sala_0810, MetaCyc_GHHY_814_MONOMER, Sala_0121, Sala_1237, Sala_2225, Sala_1962, MetaCyc_GHHY_1992_MONOMER, Sala_1063, Sala_1064, MetaCyc_GHHY_1069_MONOMER, MetaCyc_GHHY_1070_MONOMER, Sala_0778, Sala_0036, Sala_0037, MetaCyc_GHHY_2489_MONOMER, MetaCyc_GHHY_1050_MONOMER, MetaCyc_GHHY_1922_MONOMER, MetaCyc_GHHY_2366_MONOMER